Ubiquinone and other terpenoid-quinone biosynthesis in Klebsiella oxytoca KCTC 1686
Subsystem of AGORA 1.03 Klebsiella oxytoca KCTC 1686, a genome-scale metabolic model of Klebsiella oxytoca KCTC 1686. It holds 26 reactions and 22 genes.

- 2-Octaprenyl-3-methyl-6-methoxy-1,4-benzoquinone + NADPH + O2 -> H2O + NADP+ + 2-Octaprenyl-3-methyl-5-hydroxy-6-methoxy-1,4-benzoquinone in the cytosol. oxidoreductase, encoded by g.23273.CDS.2746.
- S-Adenosyl-L-methionine + 2-Octaprenyl-3-methyl-5-hydroxy-6-methoxy-1,4-benzoquinone <-> S-Adenosyl-L-homocysteine + Ubiquinone-8 in the cytosol. 3-demethylubiquinone-9 3-o-methyltransferase, encoded by g.23273.CDS.5508.
- 2-Demethylmenaquinone 8 + S-Adenosyl-L-methionine <-> S-Adenosyl-L-homocysteine + H+ + Menaquinone 8 in the cytosol. S-adenosylmethione:2-demthylmenaquinone methyltransferase (menaquinone 8), encoded by unknown gene.
- chorismate -> 4-hydroxybenzoate + pyruvate in the cytosol. Chorismate pyruvate lyase (EC 4.1.3.40), encoded by 1006551.4.peg.1660.
- 4-hydroxybenzoate + all-trans-Octaprenyl diphosphate -> 3-Octaprenyl-4-hydroxybenzoate + Diphosphate in the cytosol. Hydroxybenzoate octaprenyltransferase (EC 2.5.1.39), encoded by 1006551.4.peg.1661.
- 3-Octaprenyl-4-hydroxybenzoate + H+ -> 2-Octaprenylphenol + CO2 in the cytosol. Octaprenyl-hydroxybenzoate decarboxylase (EC 4.1.1.98), encoded by g.23273.CDS.1640 or g.23273.CDS.645 or (g.23273.CDS.5323 or g.23273.CDS.963).
- 2-Octaprenylphenol + H+ + NADPH + O2 -> 2-Octaprenyl-6-hydroxyphenol + H2O + NADP+ in the cytosol. R04987, encoded by g.23273.CDS.1907.
- 2-Octaprenyl-6-hydroxyphenol + S-Adenosyl-L-methionine -> 2-Octaprenyl-6-methoxyphenol + S-Adenosyl-L-homocysteine + H+ in the cytosol. 2-octaprenyl-6-hydroxyphenol methylase (EC 2.1.1.222), encoded by 1006551.4.peg.5244.
- 2-Octaprenyl-6-methoxyphenol + O2 -> 2-Octaprenyl-6-methoxy-1,4-benzoquinone + H2O in the cytosol. 2-octaprenyl-6-methoxyphenol hydroxylase, encoded by g.23273.CDS.60.
- 2-Octaprenyl-6-methoxyphenol + 2 ATP + 3 H2O + NAD+ -> 2-Octaprenyl-6-methoxy-1,4-benzoquinol + 2 ADP + 3 H+ + NADH + 2 phosphate in the cytosol. 2-octaprenyl-6-methoxyphenol hydroxylase (anaerobic), no gene assigned.
- 2-Octaprenyl-6-methoxy-1,4-benzoquinol + S-Adenosyl-L-methionine -> 2-Octaprenyl-3-methyl-6-methoxy- 1,4-benzoquinol + S-Adenosyl-L-homocysteine + H+ in the cytosol. 2-Octaprenyl-6-methoxy-benzoquinol methylase (EC 2.1.1.201), encoded by 1006551.4.peg.1561.
- 2-Octaprenyl-3-methyl-6-methoxy- 1,4-benzoquinol + 2 ATP + 3 H2O + NAD+ -> 2-Octaprenyl-3-methyl-5-hydroxy-6-methoxy-1,4-benzoquinol + 2 ADP + 3 H+ + NADH + 2 phosphate in the cytosol. 2-Octaprenyl-3-methyl-6-methoxy-1,4-benzoquinol hydroxylase (anaerobic), no gene assigned.
- 2-Octaprenyl-3-methyl-5-hydroxy-6-methoxy-1,4-benzoquinol + S-Adenosyl-L-methionine -> S-Adenosyl-L-homocysteine + H+ + Ubiquinol-8 in the cytosol. 3-Dimethylubiquinonol 3-methyltransferase (EC 2.1.1.64), encoded by 1006551.4.peg.5244.
- 2-Octaprenylphenol + 0.5 O2 -> 2-Octaprenyl-6-hydroxyphenol in the cytosol. 2-Octaprenylphenol hydroxylase, encoded by 1006551.4.peg.1563.
- 2-Octaprenylphenol + 2 ATP + 3 H2O + NAD+ -> 2-Octaprenyl-6-hydroxyphenol + 2 ADP + 3 H+ + NADH + 2 phosphate in the cytosol. 2-Octaprenylphenol hydroxylase (anaerobic), no gene assigned.
- chorismate <-> Isochorismate in the cytosol. isochorismate synthase (EC 5.4.4.2), encoded by 1006551.4.peg.5276.
- 2-Oxoglutarate + H+ + Isochorismate -> 2-Succinyl-5-enolpyruvyl-6-hydroxy-3-cyclohexene-1-carboxylate + CO2 in the cytosol. 2-succinyl-5-enolpyruvyl-6-hydroxy-3-cyclohexene-1-carboxylic-acid synthase, encoded by 1006551.4.peg.5275.
- 2-Succinyl-5-enolpyruvyl-6-hydroxy-3-cyclohexene-1-carboxylate -> 2-Succinyl-6-hydroxy-2,4-cyclohexadiene-1-carboxylate + pyruvate in the cytosol. 2-succinyl-6-hydroxy-2,4-cyclohexadiene-1-carboxylate synthase (EC 4.2.99.20), encoded by 1006551.4.peg.5274.
- 2-Succinyl-6-hydroxy-2,4-cyclohexadiene-1-carboxylate -> H2O + o-Succinylbenzoate in the cytosol. O-succinylbenzoate-CoA synthase (EC 4.2.1.113), encoded by 1006551.4.peg.5272.
- ATP + CoA + o-Succinylbenzoate -> AMP + Diphosphate + O-Succinylbenzoyl-CoA in the cytosol. o-succinylbenzoate-CoA ligase (EC 6.2.1.26), encoded by 1006551.4.peg.5271.
- H+ + O-Succinylbenzoyl-CoA -> 1,4-Dihydroxy-2-naphthoyl-CoA + H2O in the cytosol. 1,4-dihydroxy-2-naphthoyl-CoA synthase, encoded by 1006551.4.peg.5273.
- 1,4-Dihydroxy-2-naphthoyl-CoA + H2O -> CoA + 1,4-Dihydroxy-2-naphthoate + H+ in the cytosol. 1,4-dihydroxy-2-naphthoyl-CoA hydrolase, encoded by 1006551.4.peg.4577.
- 1,4-Dihydroxy-2-naphthoate + all-trans-Octaprenyl diphosphate -> 2-Demethylmenaquinone 8 + CO2 + H+ + Diphosphate in the cytosol. 1,4-dihydroxy-2-naphthoate octaprenyltransferase, encoded by 1006551.4.peg.1459.
- 1,4-Dihydroxy-2-naphthoate + H+ + all-trans-Octaprenyl diphosphate -> 2-Demethylmenaquinol 8 + CO2 + Diphosphate in the cytosol. 1,4-dihydroxy-2-naphthoate octaprenyltransferase (EC 2.5.1.74), encoded by unknown gene.
- 2-Demethylmenaquinol 8 + S-Adenosyl-L-methionine -> S-Adenosyl-L-homocysteine + H+ + Menaquinol 8 in the cytosol. S-adenosylmethione:2-demthylmenaquinole methyltransferase (menaquinone 8) (EC 2.1.1.163), encoded by 1006551.4.peg.1561.
- O-Succinylbenzoyl-CoA -> CoA + 1,4-Dihydroxy-2-naphthoate in the cytosol. naphthoate synthase (EC 4.1.3.36), encoded by g.23273.CDS.5522.

Genes: g.23273.CDS.2746, g.23273.CDS.60, 1006551.4.peg.1561, 1006551.4.peg.1660, 1006551.4.peg.1459, 1006551.4.peg.5273, 1006551.4.peg.5244, g.23273.CDS.5508, 1006551.4.peg.1661, 1006551.4.peg.5276, 1006551.4.peg.4577, g.23273.CDS.1907, g.23273.CDS.5522, g.23273.CDS.1640, g.23273.CDS.645, g.23273.CDS.5323, g.23273.CDS.963, 1006551.4.peg.1563, 1006551.4.peg.5275, 1006551.4.peg.5274, 1006551.4.peg.5271, 1006551.4.peg.5272